Zeatin biosynthesis in Cutibacterium acnes HL027PA1
Subsystem of AGORA2 Cutibacterium acnes HL027PA1, a genome-scale metabolic model of Cutibacterium acnes HL027PA1, version 2.01. It holds 3 reactions and 3 genes.

1. 2-Isopentenyl-diphosphate:ATP delta2-isopentenyltransferase
   ATP + Dimethylallyl diphosphate + H+ <=> Isopentenyladenosine-5-triphosphate + Diphosphate  (cytosol)
   Genes: WP_002517047.1 or HMPREF9609_RS03200

2. O-Acetyl-L-serine acetate-lyase (adding N6-substituted adenine)
   O-Acetyl-L-serine + trans-Zeatin <=> Acetate + H+ + Lupinate  (cytosol)
   Genes: WP_002515322.1

3. 2-Isopentenyl-diphosphate:ADP delta2-isopentenyltransferase
   ADP + Dimethylallyl diphosphate + H+ <=> Isopnetenyladenosine-5-diphosphate + Diphosphate  (cytosol)
   Genes: HMPREF9609_RS03200 or WP_002517047.1

Genes: WP_002517047.1, HMPREF9609_RS03200, WP_002515322.1